Purine metabolism - Acinetobacter sp. LoGeW2-3
KEGG pathway acig00230
Organism: Acinetobacter sp. LoGeW2-3 (Prokaryotes > Bacteria > other Gammaproteobacteria > Acinetobacter)
Projected from a reference pathway through KEGG orthologs, so not all of it need apply to this organism.
Only part of this genome's gene assignments is listed here.
Class: Metabolism > Nucleotide metabolism

Reactions:
5'-Phosphoribosyl-N-formylglycinamide => 2-(Formamido)-N1-(5'-phosphoribosyl)acetamidine. ATP + 5'-Phosphoribosyl-N-formylglycinamide + L-Glutamine + H2O <=> ADP + Orthophosphate + 2-(Formamido)-N1-(5'-phosphoribosyl)acetamidine + L-Glutamate (R04463, EC 6.3.5.3). Catalysed by phosphoribosylformylglycinamidine synthase: BS636_09820.
2-(Formamido)-N1-(5'-phosphoribosyl)acetamidine => Aminoimidazole ribotide. ATP + 2-(Formamido)-N1-(5'-phosphoribosyl)acetamidine <=> ADP + Orthophosphate + Aminoimidazole ribotide (R04208, EC 6.3.3.1). Catalysed by phosphoribosylformylglycinamidine cyclo-ligase: BS636_09705.
5-Carboxyamino-1-(5-phospho-D-ribosyl)imidazole <=> 1-(5-Phospho-D-ribosyl)-5-amino-4-imidazolecarboxylate (R07405, EC 5.4.99.18). Catalysed by 5-(carboxyamino)imidazole ribonucleotide mutase: purE (BS636_05435).
1-(5'-Phosphoribosyl)-5-amino-4-imidazolecarboxamide => 1-(5'-Phosphoribosyl)-5-formamido-4-imidazolecarboxamide. 10-Formyltetrahydrofolate + 1-(5'-Phosphoribosyl)-5-amino-4-imidazolecarboxamide <=> Tetrahydrofolate + 1-(5'-Phosphoribosyl)-5-formamido-4-imidazolecarboxamide (R04560, EC 2.1.2.3). Catalysed by phosphoribosylaminoimidazolecarboxamide formyltransferase / IMP cyclohydrolase: purH (BS636_14280).
1-(5'-Phosphoribosyl)-5-formamido-4-imidazolecarboxamide <=> IMP. IMP + H2O <=> 1-(5'-Phosphoribosyl)-5-formamido-4-imidazolecarboxamide (R01127, EC 3.5.4.10). Catalysed by phosphoribosylaminoimidazolecarboxamide formyltransferase / IMP cyclohydrolase: purH.
5-Hydroxyisourate => 5-Hydroxy-2-oxo-4-ureido-2,5-dihydro-1H-imidazole-5-carboxylate. 5-Hydroxyisourate + H2O <=> 5-Hydroxy-2-oxo-4-ureido-2,5-dihydro-1H-imidazole-5-carboxylate (R06601, EC 3.5.2.17). Catalysed by 5-hydroxyisourate hydrolase: uraH (BS636_04760), uraH (BS636_10730).
AMP <=> ADP. ATP + AMP <=> 2 ADP (R00127, EC 2.7.4.3). Catalysed by adenylate kinase: BS636_00560.
Guanine => Xanthine. Guanine + H2O <=> Xanthine + Ammonia (R01676, EC 3.5.4.3). Catalysed by guanine deaminase: guaD (BS636_05385).
Hypoxanthine => IMP. IMP + Diphosphate <=> Hypoxanthine + 5-Phospho-alpha-D-ribose 1-diphosphate (R01132, EC 2.4.2.8). Catalysed by hypoxanthine phosphoribosyltransferase: hpt (BS636_05380).
dAMP <=> dADP. ATP + dAMP <=> ADP + dADP (R01547, EC 2.7.4.3). Catalysed by adenylate kinase: BS636_00560.
Xanthine => Xanthosine 5'-phosphate. Xanthosine 5'-phosphate + Diphosphate <=> Xanthine + 5-Phospho-alpha-D-ribose 1-diphosphate (R02142, EC 2.4.2.8). Catalysed by hypoxanthine phosphoribosyltransferase: hpt.
Urea => HCO3- + Ammonia. Urea + 2 H2O <=> HCO3- + 2 Ammonia (R13420, EC 3.5.1.5). Catalysed by urease subunit alpha: ureC (BS636_12620); urease subunit gamma: ureA (BS636_12610).
Guanine => GMP. GMP + Diphosphate <=> Guanine + 5-Phospho-alpha-D-ribose 1-diphosphate (R01229, EC 2.4.2.8). Catalysed by hypoxanthine phosphoribosyltransferase: hpt.
dGTP => dGMP. dGTP + H2O <=> dGMP + Diphosphate (R01855, EC 3.6.1.-). Catalysed by XTP/dITP diphosphohydrolase: rdgB (BS636_03240).
Guanosine 3'-diphosphate 5'-triphosphate <=> Guanosine 3',5'-bis(diphosphate). Guanosine 3'-diphosphate 5'-triphosphate + H2O <=> Guanosine 3',5'-bis(diphosphate) + Orthophosphate (R03409, EC 3.6.1.11, 3.6.1.40). Catalysed by exopolyphosphatase / guanosine-5'-triphosphate,3'-diphosphate pyrophosphatase: ppx (BS636_08000).
ITP => IMP. ITP + H2O <=> IMP + Diphosphate (R00720, EC 3.6.1.66). Catalysed by XTP/dITP diphosphohydrolase: rdgB.
ADP-ribose => D-Ribose 5-phosphate. ADP-ribose + H2O <=> AMP + D-Ribose 5-phosphate (R01054, EC 3.6.1.13, 3.6.1.-). Catalysed by ADP-ribose diphosphatase: BS636_06640.
XTP => Xanthosine 5'-phosphate. XTP + H2O <=> Xanthosine 5'-phosphate + Diphosphate (R02720, EC 3.6.1.66). Catalysed by XTP/dITP diphosphohydrolase: rdgB.
dITP => 2'-Deoxyinosine 5'-phosphate. dITP + H2O <=> 2'-Deoxyinosine 5'-phosphate + Diphosphate (R03531, EC 3.6.1.66). Catalysed by XTP/dITP diphosphohydrolase: rdgB.

Modules complete in this genome:
De novo purine biosynthesis, PRPP + glutamine => IMP (M00048)
Adenine ribonucleotide biosynthesis, IMP => ADP,ATP (M00049)
